cmtKEGG (sysbiomics/Cordyceps_militaris-GEM): D-Glutamine and D-glutamate metabolism
Organism: an organism or community that the file does not name
3 reactions and 6 genes.

reaction | equation | compartment | EC | gene rule | PMID
L-glutamine amidohydrolase | H2O + L-Glutamine ⇌ Ammonia + L-Glutamate | system | 1.4.1.13, 1.4.7.1, 3.5.1.2, 3.5.1.38 | CCM_07055 or CCM_04127 or CCM_04128 | -
L-glutamate:NAD+ oxidoreductase (deaminating) | H2O + NAD+ + L-Glutamate ⇌ NADH + Ammonia + 2-Oxoglutarate + H+ | system | 1.4.1.2, 1.4.1.3 | CCM_09444 | -
L-Glutamate:NADP+ oxidoreductase (deaminating) | H2O + NADP+ + L-Glutamate ⇌ NADPH + Ammonia + 2-Oxoglutarate + H+ | system | 1.4.1.3, 1.4.1.4, 1.4.1.13 | CCM_01384 or CCM_03495 | -

Genes: CCM_09444, CCM_01384, CCM_03495, CCM_07055, CCM_04127, CCM_04128